A KEGG organism pathway
Organism: Candidatus Pelagibacter sp. IMCC9063 (Prokaryotes > Bacteria > Alphaproteobacteria > Pelagibacter)
Genes are placed on KEGG's reference pathway by orthology. The organism may not use every step.

Reaction sequence 1:
(1) D-Fructose 6-phosphate + D-Glyceraldehyde 3-phosphate <=> D-Erythrose 4-phosphate + D-Xylulose 5-phosphate (R01067, EC 2.2.1.1). Catalysed by transketolase: SAR11G3_01430.
(2) D-Erythrose 4-phosphate + D-Fructose 6-phosphate <=> Sedoheptulose 7-phosphate + D-Glyceraldehyde 3-phosphate. Sedoheptulose 7-phosphate + D-Glyceraldehyde 3-phosphate <=> D-Erythrose 4-phosphate + D-Fructose 6-phosphate (R08575, EC 2.2.1.2). Catalysed by transaldolase: SAR11G3_00483.
(3) Sedoheptulose 7-phosphate + D-Glyceraldehyde 3-phosphate <=> D-Ribose 5-phosphate + D-Xylulose 5-phosphate (R01641, EC 2.2.1.1). Catalysed by transketolase: SAR11G3_01430.
(4) D-Xylulose 5-phosphate <=> D-Ribulose 5-phosphate. D-Ribulose 5-phosphate <=> D-Xylulose 5-phosphate (R01529, EC 5.1.3.1). Catalysed by ribulose-phosphate 3-epimerase: SAR11G3_00383.
(5) D-Ribulose 5-phosphate <=> D-Ribose 5-phosphate. D-Ribose 5-phosphate <=> D-Ribulose 5-phosphate (R01056, EC 5.3.1.6). Catalysed by ribose 5-phosphate isomerase B: SAR11G3_01159.

Reaction sequence 2:
(1) (S)-Malate <=> Pyruvate + CO2. (S)-Malate + NADP+ <=> Pyruvate + CO2 + NADPH + H+ (R00216, EC 1.1.1.40). Catalysed by malate dehydrogenase (oxaloacetate-decarboxylating)(NADP+): SAR11G3_00360.
(2) Pyruvate <=> Phosphoenolpyruvate. ATP + Pyruvate + Orthophosphate <=> AMP + Phosphoenolpyruvate + Diphosphate (R00206, EC 2.7.9.1). Catalysed by pyruvate, orthophosphate dikinase: SAR11G3_00995.

Reaction sequence 3 (genes listed for only part of it):
(1) CO2 + D-Ribulose 1,5-bisphosphate <=> 3-Phospho-D-glycerate. Reaction R00024. No gene is listed for this step.
(2) 3-Phospho-D-glycerate <=> 3-Phospho-D-glyceroyl phosphate. ATP + 3-Phospho-D-glycerate <=> ADP + 3-Phospho-D-glyceroyl phosphate (R01512, EC 2.7.2.3). Catalysed by phosphoglycerate kinase: SAR11G3_01432.
(3) 3-Phospho-D-glyceroyl phosphate <=> D-Glyceraldehyde 3-phosphate. D-Glyceraldehyde 3-phosphate + Orthophosphate + NAD+ <=> 3-Phospho-D-glyceroyl phosphate + NADH + H+ (R01061, EC 1.2.1.12). Catalysed by glyceraldehyde 3-phosphate dehydrogenase (phosphorylating): SAR11G3_01431.
(4) D-Glyceraldehyde 3-phosphate <=> Glycerone phosphate (R01015, EC 5.3.1.1). Catalysed by triosephosphate isomerase (TIM): SAR11G3_01058.
(5) D-Glyceraldehyde 3-phosphate + Glycerone phosphate <=> D-Fructose 1,6-bisphosphate. D-Fructose 1,6-bisphosphate <=> Glycerone phosphate + D-Glyceraldehyde 3-phosphate (R01068, EC 4.1.2.13). Catalysed by fructose-bisphosphate aldolase, class I: SAR11G3_01433.
(6) D-Fructose 1,6-bisphosphate <=> D-Fructose 6-phosphate. D-Fructose 1,6-bisphosphate + H2O <=> D-Fructose 6-phosphate + Orthophosphate (R00762, EC 3.1.3.11). Catalysed by fructose-1,6-bisphosphatase II / sedoheptulose-1,7-bisphosphatase: SAR11G3_01122.
(7) D-Fructose 6-phosphate + D-Glyceraldehyde 3-phosphate <=> D-Erythrose 4-phosphate + D-Xylulose 5-phosphate. Reaction R01067 (SAR11G3_01430), as in step 1 of reaction sequence 1.
(8) D-Erythrose 4-phosphate + Glycerone phosphate <=> Sedoheptulose 1,7-bisphosphate. Sedoheptulose 1,7-bisphosphate <=> Glycerone phosphate + D-Erythrose 4-phosphate (R01829, EC 4.1.2.13). Catalysed by fructose-bisphosphate aldolase, class I: SAR11G3_01433.
(9) From the product of step 7: D-Erythrose 4-phosphate + D-Fructose 6-phosphate <=> Sedoheptulose 7-phosphate + D-Glyceraldehyde 3-phosphate. Reaction R08575 (SAR11G3_00483), as in step 2 of reaction sequence 1.
(10) From the product of step 8: Sedoheptulose 1,7-bisphosphate <=> Sedoheptulose 7-phosphate. Sedoheptulose 1,7-bisphosphate + H2O <=> Sedoheptulose 7-phosphate + Orthophosphate (R01845, EC 3.1.3.11, 3.1.3.37). Catalysed by fructose-1,6-bisphosphatase II / sedoheptulose-1,7-bisphosphatase: SAR11G3_01122.
(11) Sedoheptulose 7-phosphate + D-Glyceraldehyde 3-phosphate <=> D-Ribose 5-phosphate + D-Xylulose 5-phosphate. Reaction R01641 (SAR11G3_01430), as in step 3 of reaction sequence 1.
(12) D-Ribose 5-phosphate <=> D-Ribulose 5-phosphate. Reaction R01056 (SAR11G3_01159), as in step 5 of reaction sequence 1.
(13) From the product of step 11: D-Xylulose 5-phosphate <=> D-Ribulose 5-phosphate. Reaction R01529 (SAR11G3_00383), as in step 4 of reaction sequence 1.
(14) D-Ribulose 5-phosphate <=> D-Ribulose 1,5-bisphosphate. Reaction R01523. No gene is listed for this step.

Reaction sequence 4 (genes listed for only part of it):
(1) Acetyl-CoA <=> Pyruvate. Reaction R01196 or R10866. No gene is listed for this step.
(2) Pyruvate <=> Phosphoenolpyruvate. Reaction R00206 (SAR11G3_00995), as in step 2 of reaction sequence 2.
(3) Phosphoenolpyruvate <=> Oxaloacetate. Reaction R00345. No gene is listed for this step.
(4) Oxaloacetate <=> (S)-Malate. (S)-Malate + NAD+ <=> Oxaloacetate + NADH + H+ (R00342, EC 1.1.1.37). Catalysed by malate dehydrogenase: SAR11G3_00477.
(5) (S)-Malate <=> Fumarate. (S)-Malate <=> Fumarate + H2O (R01082, EC 4.2.1.2). Catalysed by fumarate hydratase, class II: SAR11G3_00775.
(6) Fumarate <=> Succinate. Quinone + Succinate <=> Hydroquinone + Fumarate (R02164, EC 1.3.5.1). Catalysed by succinate dehydrogenase flavoprotein subunit: SAR11G3_00474; succinate dehydrogenase iron-sulfur subunit: SAR11G3_00475; succinate dehydrogenase cytochrome b subunit: SAR11G3_00472; succinate dehydrogenase membrane anchor subunit: SAR11G3_00473.
(7) Succinate <=> Succinyl-CoA. ATP + Succinate + CoA <=> ADP + Orthophosphate + Succinyl-CoA (R00405, EC 6.2.1.5). Catalysed by succinyl-CoA synthetase alpha subunit: SAR11G3_00479; succinyl-CoA synthetase beta subunit: SAR11G3_00478.
(8) Succinyl-CoA <=> 2-Oxoglutarate. Reaction R01197. No gene is listed for this step.
(9) 2-Oxoglutarate <=> Isocitrate. Isocitrate + NADP+ <=> 2-Oxoglutarate + CO2 + NADPH + H+ (R00267, EC 1.1.1.42). Catalysed by isocitrate dehydrogenase: SAR11G3_00909.
(10) Isocitrate <=> cis-Aconitate. Isocitrate <=> cis-Aconitate + H2O (R01900, EC 4.2.1.3). Catalysed by aconitate hydratase: SAR11G3_00816, SAR11G3_00817.
(11) cis-Aconitate <=> Citrate. Citrate <=> cis-Aconitate + H2O (R01325, EC 4.2.1.3). Catalysed by aconitate hydratase: SAR11G3_00816, SAR11G3_00817.
(12) Citrate <=> (3S)-Citryl-CoA. Reaction R01322. No gene is listed for this step.
(13) (3S)-Citryl-CoA <=> Oxaloacetate + Acetyl-CoA. Reaction R00354. No gene is listed for this step.

Reaction sequence 5 (genes listed for only part of it):
(1) beta-D-Glucose 6-phosphate <=> D-Glucono-1,5-lactone 6-phosphate. Reaction R02736 or R10907. No gene is listed for this step.
(2) D-Glucono-1,5-lactone 6-phosphate <=> 6-Phospho-D-gluconate. Reaction R02035. No gene is listed for this step.
(3) 6-Phospho-D-gluconate <=> D-Ribulose 5-phosphate. Reaction R01528 or R10221. No gene is listed for this step.
(4) D-Ribulose 5-phosphate <=> D-Xylulose 5-phosphate. Reaction R01529 (SAR11G3_00383), as in step 4 of reaction sequence 1.
(5) From the product of step 3: D-Ribulose 5-phosphate <=> D-Ribose 5-phosphate. Reaction R01056 (SAR11G3_01159), as in step 5 of reaction sequence 1.
(6) D-Ribose 5-phosphate + D-Xylulose 5-phosphate <=> Sedoheptulose 7-phosphate + D-Glyceraldehyde 3-phosphate. Reaction R01641 (SAR11G3_01430), as in step 3 of reaction sequence 1.
(7) Sedoheptulose 7-phosphate + D-Glyceraldehyde 3-phosphate <=> D-Erythrose 4-phosphate + D-Fructose 6-phosphate. Reaction R08575 (SAR11G3_00483), as in step 2 of reaction sequence 1.
(8) D-Erythrose 4-phosphate + D-Xylulose 5-phosphate <=> D-Fructose 6-phosphate + D-Glyceraldehyde 3-phosphate. Reaction R01067 (SAR11G3_01430), as in step 1 of reaction sequence 1.
(9) D-Fructose 6-phosphate <=> alpha-D-Glucose 6-phosphate. alpha-D-Glucose 6-phosphate <=> D-Fructose 6-phosphate (R13199, EC 5.3.1.9). Catalysed by glucose-6-phosphate isomerase: SAR11G3_00650.
(10) alpha-D-Glucose 6-phosphate <=> beta-D-Glucose 6-phosphate (R02739, EC 5.3.1.9). Catalysed by glucose-6-phosphate isomerase: SAR11G3_00650.

Further reactions:
  Acetyl-CoA <=> Malonyl-CoA. ATP + Acetyl-CoA + HCO3- <=> ADP + Orthophosphate + Malonyl-CoA (R00742, EC 6.4.1.2). Catalysed by acetyl-CoA carboxylase, biotin carboxylase subunit: SAR11G3_00954; acetyl-CoA carboxylase carboxyl transferase subunit alpha: SAR11G3_00151; acetyl-CoA carboxylase carboxyl transferase subunit beta: SAR11G3_00585; acetyl-CoA carboxylase biotin carboxyl carrier protein: SAR11G3_00955.
  Propenoyl-CoA <=> Propanoyl-CoA. Propanoyl-CoA + NADP+ <=> Propenoyl-CoA + NADPH + H+ (R00919, EC 1.3.1.-). Catalysed by acrylyl-CoA reductase (NADPH): SAR11G3_00839.
  Acetoacetyl-CoA <=> Acetyl-CoA. 2 Acetyl-CoA <=> CoA + Acetoacetyl-CoA (R00238, EC 2.3.1.9). Catalysed by acetyl-CoA C-acetyltransferase: SAR11G3_00889.
  2-Hydroxy-2,4-pentadienoate <=> 4-Hydroxy-2-oxopentanoate. 2-Hydroxy-2,4-pentadienoate + H2O <=> 4-Hydroxy-2-oxopentanoate (R02601, EC 4.2.1.80). Catalysed by 2-keto-4-pentenoate hydratase: SAR11G3_00279.
  4-Hydroxy-2-oxopentanoate <=> Pyruvate + Acetaldehyde. Acetaldehyde + Pyruvate <=> 4-Hydroxy-2-oxopentanoate (R00750, EC 4.1.3.39). Catalysed by 4-hydroxy 2-oxovalerate aldolase: SAR11G3_00085.
  Oxaloacetate + Acetyl-CoA <=> Citrate. Citrate + CoA <=> Acetyl-CoA + H2O + Oxaloacetate (R00351, EC 2.3.3.1). Catalysed by citrate synthase: SAR11G3_01047.
  Isocitrate <=> Oxalosuccinate. Isocitrate + NADP+ <=> Oxalosuccinate + NADPH + H+ (R01899, EC 1.1.1.42). Catalysed by isocitrate dehydrogenase: SAR11G3_00909.
  Oxalosuccinate <=> 2-Oxoglutarate. Oxalosuccinate <=> 2-Oxoglutarate + CO2 (R00268, EC 1.1.1.42). Catalysed by isocitrate dehydrogenase: SAR11G3_00909.
  2-Oxoglutarate <=> L-Glutamate. L-Glutamate + NADP+ + H2O <=> 2-Oxoglutarate + Ammonia + NADPH + H+ (R00248, EC 1.4.1.13). Catalysed by glutamate synthase (NADPH) large chain: SAR11G3_00603; glutamate synthase (NADPH) small chain: SAR11G3_00602.
  5-Oxopentanoate <=> Glutarate. 5-Oxopentanoate + NAD+ + H2O <=> Glutarate + NADH + H+ (R02401, EC 1.2.1.20). Catalysed by succinate-semialdehyde dehydrogenase / glutarate-semialdehyde dehydrogenase: SAR11G3_00623.
  Glutarate + 2-Oxoglutarate <=> (S)-2-Hydroxyglutarate + Succinate. Glutarate + 2-Oxoglutarate + Oxygen <=> (S)-2-Hydroxyglutarate + Succinate + CO2 (R12216, EC 1.14.11.64). Catalysed by glutarate dioxygenase: SAR11G3_00795.
  Glycine <=> L-Serine. 5,10-Methylenetetrahydrofolate + Glycine + H2O <=> Tetrahydrofolate + L-Serine (R00945, EC 2.1.2.1). Catalysed by glycine hydroxymethyltransferase: SAR11G3_01158.
  L-Serine <=> Hydroxypyruvate. L-Serine + Glyoxylate <=> Hydroxypyruvate + Glycine (R00588, EC 2.6.1.45). Catalysed by alanine-glyoxylate transaminase / serine-glyoxylate transaminase / serine-pyruvate transaminase: SAR11G3_01299.
  2-Phospho-D-glycerate <=> Phosphoenolpyruvate. 2-Phospho-D-glycerate <=> Phosphoenolpyruvate + H2O (R00658, EC 4.2.1.11). Catalysed by enolase 1/2/3: SAR11G3_01062.
  Acetate <=> Acetyl-CoA. ATP + Acetate + CoA <=> AMP + Diphosphate + Acetyl-CoA (R00235, EC 6.2.1.1). Catalysed by acetyl-CoA synthetase: SAR11G3_00377.
  10-Formyltetrahydrofolate <=> 5,10-Methenyltetrahydrofolate. 5,10-Methenyltetrahydrofolate + H2O <=> 10-Formyltetrahydrofolate + H+ (R01655, EC 3.5.4.9). Catalysed by methylenetetrahydrofolate dehydrogenase (NADP+) / methenyltetrahydrofolate cyclohydrolase: SAR11G3_00370.
  5,10-Methenyltetrahydrofolate <=> 5,10-Methylenetetrahydrofolate. 5,10-Methylenetetrahydrofolate + NADP+ <=> 5,10-Methenyltetrahydrofolate + NADPH (R01220, EC 1.5.1.5). Catalysed by methylenetetrahydrofolate dehydrogenase (NADP+) / methenyltetrahydrofolate cyclohydrolase: SAR11G3_00370.
  (2R)-3-Sulfolactate <=> 3-Sulfopyruvate. (2R)-3-Sulfolactate + NAD+ <=> 3-Sulfopyruvate + NADH + H+ (R07136, EC 1.1.1.37). Catalysed by malate dehydrogenase: SAR11G3_00477.
  L-Aspartate <=> 4-Phospho-L-aspartate. ATP + L-Aspartate <=> ADP + 4-Phospho-L-aspartate (R00480, EC 2.7.2.4). Catalysed by aspartate kinase: SAR11G3_00144.
  4-Phospho-L-aspartate <=> L-Aspartate 4-semialdehyde. L-Aspartate 4-semialdehyde + Orthophosphate + NADP+ <=> 4-Phospho-L-aspartate + NADPH + H+ (R02291, EC 1.2.1.11). Catalysed by aspartate-semialdehyde dehydrogenase: SAR11G3_00471.
  3-Oxopropanoate <=> Acetyl-CoA. 3-Oxopropanoate + CoA + NAD+ <=> Acetyl-CoA + CO2 + NADH + H+ (R00705, EC 1.2.1.18, 1.2.1.27). Catalysed by malonate-semialdehyde dehydrogenase (acetylating) / methylmalonate-semialdehyde dehydrogenase: SAR11G3_00476.
  3-Oxopropanoate <=> Acetyl-CoA. 3-Oxopropanoate + CoA + NADP+ <=> Acetyl-CoA + CO2 + NADPH + H+ (R00706, EC 1.2.1.18). Catalysed by malonate-semialdehyde dehydrogenase (acetylating) / methylmalonate-semialdehyde dehydrogenase: SAR11G3_00476.
  2-Methylcitrate <=> (Z)-But-2-ene-1,2,3-tricarboxylate. 2-Methylcitrate <=> (Z)-But-2-ene-1,2,3-tricarboxylate + H2O (R04424, EC 4.2.1.79). Catalysed by 2-methylcitrate dehydratase: SAR11G3_00821.
  Acetaldehyde <=> Acetate. Acetaldehyde + NADP+ + H2O <=> Acetate + NADPH + H+ (R00711, EC 1.2.1.-). Catalysed by aldehyde dehydrogenase: SAR11G3_00851.
  Glycolate <=> Glyoxylate. Glycolate + Oxygen <=> Glyoxylate + Hydrogen peroxide (R00475, EC 1.1.3.15). Catalysed by glycolate dehydrogenase FAD-linked subunit: SAR11G3_00450; glycolate dehydrogenase FAD-binding subunit: SAR11G3_00451; glycolate dehydrogenase iron-sulfur subunit: SAR11G3_00452.
  Glycolate <=> Glyoxylate. Glycolate + Acceptor <=> Glyoxylate + Reduced acceptor (R00476, EC 1.1.99.14). Catalysed by glycolate dehydrogenase FAD-linked subunit: SAR11G3_00450; glycolate dehydrogenase FAD-binding subunit: SAR11G3_00451; glycolate dehydrogenase iron-sulfur subunit: SAR11G3_00452.
  (S)-Malate <=> Glyoxylate. (S)-Malate + CoA <=> Acetyl-CoA + H2O + Glyoxylate (R00472, EC 2.3.3.9). Catalysed by malate synthase: SAR11G3_00152.
  Phosphonoacetate <=> Acetate. Phosphonoacetate + H2O <=> Acetate + Orthophosphate (R00318, EC 3.11.1.2). Catalysed by phosphonoacetate hydrolase: SAR11G3_00179.
  Pyruvate <=> Acetyl-CoA. Pyruvate + CoA + NAD+ <=> Acetyl-CoA + CO2 + NADH + H+ (R00209, EC 1.2.1.104). Catalysed by pyruvate dehydrogenase E1 component: SAR11G3_00254, SAR11G3_00622; dihydrolipoyl dehydrogenase: SAR11G3_00482; pyruvate dehydrogenase E2 component (dihydrolipoyllysine-residue acetyltransferase): SAR11G3_00621.
  Pyruvate + Succinate semialdehyde <=> 2,4-Dihydroxyhept-2-enedioate. Succinate semialdehyde + Pyruvate <=> 2,4-Dihydroxyhept-2-enedioate (R01647, EC 4.1.2.52). Catalysed by 4-hydroxy-2-oxoheptanedioate aldolase: SAR11G3_00282.
  Succinate semialdehyde <=> Succinate. Succinate semialdehyde + NAD+ + H2O <=> Succinate + NADH + H+ (R00713, EC 1.2.1.16). Catalysed by succinate-semialdehyde dehydrogenase / glutarate-semialdehyde dehydrogenase: SAR11G3_00623.
  Succinate semialdehyde <=> Succinate. Succinate semialdehyde + NADP+ + H2O <=> Succinate + NADPH + H+ (R00714, EC 1.2.1.16, 1.2.1.79). Catalysed by succinate-semialdehyde dehydrogenase / glutarate-semialdehyde dehydrogenase: SAR11G3_00623.
  L-Glutamate <=> L-Glutamine. 2 L-Glutamate + NADP+ <=> L-Glutamine + 2-Oxoglutarate + NADPH + H+ (R00114, EC 1.4.1.13). Catalysed by glutamate synthase (NADPH) large chain: SAR11G3_00603; glutamate synthase (NADPH) small chain: SAR11G3_00602.
  2-Oxoglutarate <=> Succinyl-CoA. 2-Oxoglutarate + CoA + NAD+ <=> Succinyl-CoA + CO2 + NADH + H+ (R08549, EC 1.2.1.105). Catalysed by 2-oxoglutarate dehydrogenase E1 component: SAR11G3_00480; dihydrolipoyl dehydrogenase: SAR11G3_00482; 2-oxoglutarate dehydrogenase E2 component (dihydrolipoamide succinyltransferase): SAR11G3_00481.
  L-Glutamate <=> L-Glutamyl-tRNA(Glu). tRNA(Glu) + L-Glutamate + ATP <=> L-Glutamyl-tRNA(Glu) + Diphosphate + AMP (R05578, EC 6.1.1.17). Catalysed by glutamyl-tRNA synthetase: SAR11G3_01048.
  Porphobilinogen <=> Hydroxymethylbilane. 4 Porphobilinogen + H2O <=> Hydroxymethylbilane + 4 Ammonia (R00084, EC 2.5.1.61). Catalysed by hydroxymethylbilane synthase: SAR11G3_00373.
  Hydroxymethylbilane <=> Uroporphyrinogen III. Hydroxymethylbilane <=> Uroporphyrinogen III + H2O (R03165, EC 4.2.1.75). Catalysed by uroporphyrinogen-III synthase: SAR11G3_00372.
  3-Phospho-D-glycerate <=> 3-Phosphonooxypyruvate. 3-Phospho-D-glycerate + NAD+ <=> 3-Phosphonooxypyruvate + NADH + H+ (R01513, EC 1.1.1.95). Catalysed by D-3-phosphoglycerate dehydrogenase / 2-oxoglutarate reductase: SAR11G3_00847.
  D-Ribose 5-phosphate <=> 5-Phospho-alpha-D-ribose 1-diphosphate. ATP + D-Ribose 5-phosphate <=> AMP + 5-Phospho-alpha-D-ribose 1-diphosphate (R01049, EC 2.7.6.1). Catalysed by ribose-phosphate pyrophosphokinase: SAR11G3_00720.
  D-Lysine <=> 6-Amino-2-oxohexanoate. D-Lysine + 2-Oxo acid <=> 6-Amino-2-oxohexanoate + D-Amino acid (R02851, EC 2.6.1.21). Catalysed by D-alanine transaminase: SAR11G3_00258.
  Hydrogen sulfide + O-Acetyl-L-serine <=> Acetate + L-Cysteine. O-Acetyl-L-serine + Hydrogen sulfide <=> L-Cysteine + Acetate (R00897, EC 2.5.1.47). Catalysed by cysteine synthase: SAR11G3_01081.
  L-Serine <=> 5,10-Methylenetetrahydromethanopterin. L-Serine + 5,6,7,8-Tetrahydromethanopterin <=> 5,10-Methylenetetrahydromethanopterin + Glycine + H2O (R09099, EC 2.1.2.1). Catalysed by glycine hydroxymethyltransferase: SAR11G3_01158.
  2-Phospho-D-glycerate <=> 3-Phospho-D-glycerate (R01518, EC 5.4.2.11). Catalysed by 2,3-bisphosphoglycerate-dependent phosphoglycerate mutase: SAR11G3_00302.
  alpha-D-Glucose 6-phosphate <=> beta-D-Fructose 6-phosphate (R02740, EC 5.3.1.9). Catalysed by glucose-6-phosphate isomerase: SAR11G3_00650.
  3-Fumarylpyruvate <=> Fumarate + Pyruvate. 3-Fumarylpyruvate + H2O <=> Fumarate + Pyruvate (R01085, EC 3.7.1.20). Catalysed by fumarylpyruvate hydrolase: SAR11G3_00884.
  L-Aspartate 4-semialdehyde <=> (2S,4S)-4-Hydroxy-2,3,4,5-tetrahydrodipicolinate. L-Aspartate 4-semialdehyde + Pyruvate <=> (2S,4S)-4-Hydroxy-2,3,4,5-tetrahydrodipicolinate + H2O (R10147, EC 4.3.3.7). Catalysed by 4-hydroxy-tetrahydrodipicolinate synthase: SAR11G3_01176.
  Ammonia <=> L-Glutamine. ATP + L-Glutamate + Ammonia <=> ADP + Orthophosphate + L-Glutamine (R00253, EC 6.3.1.2). Catalysed by glutamine synthetase: SAR11G3_01248.
  3'-Phosphoadenylyl sulfate <=> Adenylyl sulfate. 3'-Phosphoadenylyl sulfate + H2O <=> Adenylyl sulfate + Orthophosphate (R00508, EC 3.1.3.7). Catalysed by 3'(2'), 5'-bisphosphate nucleotidase: SAR11G3_00857.
  O-Succinyl-L-homoserine + Hydrogen sulfide <=> L-Homocysteine + Succinate (R01288, EC 2.5.1.-). Catalysed by O-succinylhomoserine sulfhydrylase: SAR11G3_00778.
  Thiosulfate <=> Sulfite. Thiosulfate + Cyanide ion <=> Sulfite + Thiocyanate (R01931, EC 2.8.1.1). Catalysed by thiosulfate/3-mercaptopyruvate sulfurtransferase: SAR11G3_00297, SAR11G3_00783.
  D-Glucose 1-phosphate <=> UDP-glucose. UTP + D-Glucose 1-phosphate <=> Diphosphate + UDP-glucose (R00289, EC 2.7.7.9). Catalysed by UTP--glucose-1-phosphate uridylyltransferase: SAR11G3_01194.
  UDP-glucose <=> UDP-glucuronate. UDP-glucose + H2O + 2 NAD+ <=> UDP-glucuronate + 2 NADH + 2 H+ (R00286, EC 1.1.1.22). Catalysed by UDPglucose 6-dehydrogenase: SAR11G3_01193.
  O-Phospho-L-serine <=> L-Serine. O-Phospho-L-serine + H2O <=> L-Serine + Orthophosphate (R00582, EC 3.1.3.3). Catalysed by phosphoserine phosphatase: SAR11G3_00848.
  D-Fructose 1-phosphate <=> Glycerone phosphate. D-Fructose 1-phosphate <=> Glycerone phosphate + D-Glyceraldehyde (R02568, EC 4.1.2.13). Catalysed by fructose-bisphosphate aldolase, class I: SAR11G3_01433.
  D-Glucose 1-phosphate <=> alpha-D-Glucose 6-phosphate (R00959, EC 5.4.2.2). Catalysed by phosphomannomutase / phosphoglucomutase: SAR11G3_01287.
  Benzoyl phosphate <=> Benzoate. Benzoyl phosphate + H2O <=> Benzoate + Orthophosphate (R01421, EC 3.6.1.7). Catalysed by acylphosphatase: SAR11G3_00526.
  Pyridoxamine <=> Pyridoxal. Pyridoxamine + H2O + Oxygen <=> Pyridoxal + Ammonia + Hydrogen peroxide (R01710, EC 1.4.3.5). Catalysed by pyridoxamine 5'-phosphate oxidase: SAR11G3_01388.
  Pyridoxine <=> Pyridoxal. Pyridoxine + Oxygen <=> Pyridoxal + Hydrogen peroxide (R01711, EC 1.4.3.5). Catalysed by pyridoxamine 5'-phosphate oxidase: SAR11G3_01388.
  L-Homoserine <=> O-Phospho-L-homoserine. ATP + L-Homoserine <=> ADP + O-Phospho-L-homoserine (R01771, EC 2.7.1.39). Catalysed by homoserine kinase type II: SAR11G3_00686.
  O-Phospho-L-homoserine <=> L-Threonine. O-Phospho-L-homoserine + H2O <=> L-Threonine + Orthophosphate (R01466, EC 4.2.3.1). Catalysed by threonine synthase: SAR11G3_00684.
  L-Homoserine <=> L-Aspartate 4-semialdehyde. L-Homoserine + NAD+ <=> L-Aspartate 4-semialdehyde + NADH + H+ (R01773, EC 1.1.1.3). Catalysed by homoserine dehydrogenase: SAR11G3_01121.
  L-Homoserine <=> L-Aspartate 4-semialdehyde. L-Homoserine + NADP+ <=> L-Aspartate 4-semialdehyde + NADPH + H+ (R01775, EC 1.1.1.3). Catalysed by homoserine dehydrogenase: SAR11G3_01121.
  L-Homoserine <=> O-Succinyl-L-homoserine. Succinyl-CoA + L-Homoserine <=> CoA + O-Succinyl-L-homoserine (R01777, EC 2.3.1.46). Catalysed by homoserine O-acetyltransferase/O-succinyltransferase: SAR11G3_00504.
  2-Dehydro-3-deoxy-L-rhamnonate <=> 2,4-Diketo-3-deoxy-L-fuconate. 2-Dehydro-3-deoxy-L-rhamnonate + NAD+ <=> 2,4-Diketo-3-deoxy-L-fuconate + NADH + H+ (R11339, EC 1.1.1.401). Catalysed by 2-dehydro-3-deoxy-L-rhamnonate dehydrogenase (NAD+): SAR11G3_00249.
  N-Succinyl-LL-2,6-diaminoheptanedioate <=> LL-2,6-Diaminoheptanedioate. N-Succinyl-LL-2,6-diaminoheptanedioate + H2O <=> Succinate + LL-2,6-Diaminoheptanedioate (R02734, EC 3.5.1.18). Catalysed by succinyl-diaminopimelate desuccinylase: SAR11G3_00542.
  LL-2,6-Diaminoheptanedioate <=> meso-2,6-Diaminoheptanedioate (R02735, EC 5.1.1.7). Catalysed by diaminopimelate epimerase: SAR11G3_00462.
  meso-2,6-Diaminoheptanedioate <=> L-Lysine. meso-2,6-Diaminoheptanedioate <=> L-Lysine + CO2 (R00451, EC 4.1.1.20). Catalysed by diaminopimelate decarboxylase: SAR11G3_00509.
  2-Carboxy-2,5-dihydro-5-oxofuran-2-acetate <=> 2-Oxo-2,3-dihydrofuran-5-acetate. 2-Carboxy-2,5-dihydro-5-oxofuran-2-acetate <=> 2-Oxo-2,3-dihydrofuran-5-acetate + CO2 (R03470, EC 4.1.1.44). Catalysed by 4-carboxymuconolactone decarboxylase: SAR11G3_01315.
  D-Allose 6-phosphate <=> D-Allulose 6-phosphate (R09030, EC 5.3.1.6). Catalysed by ribose 5-phosphate isomerase B: SAR11G3_01159.
  O-Phospho-L-serine <=> 3-Phosphonooxypyruvate. O-Phospho-L-serine + 2-Oxoglutarate <=> 3-Phosphonooxypyruvate + L-Glutamate (R04173, EC 2.6.1.52). Catalysed by phosphoserine aminotransferase: SAR11G3_00846.
  2,3,4,5-Tetrahydrodipicolinate <=> (2S,4S)-4-Hydroxy-2,3,4,5-tetrahydrodipicolinate. 2,3,4,5-Tetrahydrodipicolinate + NAD+ + H2O <=> (2S,4S)-4-Hydroxy-2,3,4,5-tetrahydrodipicolinate + NADH + H+ (R04198, EC 1.17.1.8). Catalysed by 4-hydroxy-tetrahydrodipicolinate reductase: SAR11G3_00433.
  2,3,4,5-Tetrahydrodipicolinate <=> (2S,4S)-4-Hydroxy-2,3,4,5-tetrahydrodipicolinate. 2,3,4,5-Tetrahydrodipicolinate + NADP+ + H2O <=> (2S,4S)-4-Hydroxy-2,3,4,5-tetrahydrodipicolinate + NADPH + H+ (R04199, EC 1.17.1.8). Catalysed by 4-hydroxy-tetrahydrodipicolinate reductase: SAR11G3_00433.
  Protoanemonin <=> cis-Acetylacrylate. Protoanemonin + H2O <=> cis-Acetylacrylate (R05510, EC 3.1.1.45). Catalysed by carboxymethylenebutenolidase: SAR11G3_01282.
  2,3,4,5-Tetrahydrodipicolinate <=> N-Succinyl-2-L-amino-6-oxoheptanedioate. Succinyl-CoA + 2,3,4,5-Tetrahydrodipicolinate + H2O <=> CoA + N-Succinyl-2-L-amino-6-oxoheptanedioate (R04365, EC 2.3.1.117). Catalysed by 2,3,4,5-tetrahydropyridine-2,6-dicarboxylate N-succinyltransferase: SAR11G3_00543.
  N-Succinyl-LL-2,6-diaminoheptanedioate <=> N-Succinyl-2-L-amino-6-oxoheptanedioate. N-Succinyl-LL-2,6-diaminoheptanedioate + 2-Oxoglutarate <=> N-Succinyl-2-L-amino-6-oxoheptanedioate + L-Glutamate (R04475, EC 2.6.1.17). Catalysed by acetylornithine/N-succinyldiaminopimelate aminotransferase: SAR11G3_00170.
  cis-4-Carboxymethylenebut-2-en-4-olide <=> 2-Maleylacetate. cis-4-Carboxymethylenebut-2-en-4-olide + H2O <=> 2-Maleylacetate (R03893, EC 3.1.1.45). Catalysed by carboxymethylenebutenolidase: SAR11G3_01282.
  Chloroacetic acid <=> Glycolate. Chloroacetic acid + H2O <=> Glycolate + Hydrochloric acid (R05287, EC 3.8.1.2, 3.8.1.3). Catalysed by 2-haloacid dehalogenase: SAR11G3_00666, SAR11G3_00833; haloacetate dehalogenase: SAR11G3_00387.
  cis-2-Chloro-4-carboxymethylenebut-2-en-1,4-olide <=> 2-Chloromaleylacetate. cis-2-Chloro-4-carboxymethylenebut-2-en-1,4-olide + H2O <=> 2-Chloromaleylacetate (R05511, EC 3.1.1.45). Catalysed by carboxymethylenebutenolidase: SAR11G3_01282.
  trans-4-Carboxymethylenebut-2-en-4-olide <=> 2-Maleylacetate. trans-4-Carboxymethylenebut-2-en-4-olide + H2O <=> 2-Maleylacetate (R06838, EC 3.1.1.45). Catalysed by carboxymethylenebutenolidase: SAR11G3_01282.
  2,5-Dichloro-carboxymethylenebut-2-en-4-olide <=> 2,5-Dichloro-4-oxohex-2-enedioate. 2,5-Dichloro-carboxymethylenebut-2-en-4-olide + H2O <=> 2,5-Dichloro-4-oxohex-2-enedioate (R06835, EC 3.1.1.45). Catalysed by carboxymethylenebutenolidase: SAR11G3_01282.
  5-Fluoromuconolactone <=> 2-Maleylacetate. 5-Fluoromuconolactone + H2O <=> 2-Maleylacetate + Hydrofluoric acid (R08120, EC 3.1.1.45). Catalysed by carboxymethylenebutenolidase: SAR11G3_01282.
  4-Fluoromuconolactone <=> 2-Maleylacetate. 4-Fluoromuconolactone + H2O <=> 2-Maleylacetate + Hydrofluoric acid (R08121, EC 3.1.1.45). Catalysed by carboxymethylenebutenolidase: SAR11G3_01282.
  2,3,5-Trichlorodienelactone <=> 2,3,5-Trichloromaleylacetate. 2,3,5-Trichlorodienelactone + H2O <=> 2,3,5-Trichloromaleylacetate (R09136, EC 3.1.1.45). Catalysed by carboxymethylenebutenolidase: SAR11G3_01282.
  3-Chloro-2-methyldienelactone <=> 3-Chloro-2-methylmaleylacetate. 3-Chloro-2-methyldienelactone + H2O <=> 3-Chloro-2-methylmaleylacetate (R09220, EC 3.1.1.45). Catalysed by carboxymethylenebutenolidase: SAR11G3_01282.
  2-Chloro-5-methyl-cis-dienelactone <=> 2-Chloro-5-methylmaleylacetate. 2-Chloro-5-methyl-cis-dienelactone + H2O <=> 2-Chloro-5-methylmaleylacetate (R09222, EC 3.1.1.45). Catalysed by carboxymethylenebutenolidase: SAR11G3_01282.

Other genes on the map:
  SAR11G3_01276: methylisocitrate lyase [K03417; EC 4.1.3.30]
  SAR11G3_00895: ferredoxin, 2Fe-2S [K04755]

This pathway is Microbial metabolism in diverse environments - Candidatus Pelagibacter sp. IMCC9063.
KEGG pathway pel01120
Class: Pathway map

Modules complete in this genome:
  Pentose phosphate pathway, non-oxidative phase, fructose-6P => ribose-5P (M00007)
  CAM (Crassulacean acid metabolism), light (M00169)
  Methylcitrate cycle (M00982)

Related pathways:
  Glycolysis / Gluconeogenesis; Citrate cycle (TCA cycle); Pentose phosphate pathway; Fructose and mannose metabolism; Ascorbate and aldarate metabolism; Purine metabolism; Glycine, serine and threonine metabolism; Lysine biosynthesis; Lysine degradation; Tyrosine metabolism; Phenylalanine metabolism; Chlorocyclohexane and chlorobenzene degradation; Benzoate degradation; Fluorobenzoate degradation; Inositol phosphate metabolism; Pyruvate metabolism; Dioxin degradation; Xylene degradation; Toluene degradation; Chloroalkane and chloroalkene degradation; Glyoxylate and dicarboxylate metabolism; Methane metabolism; Carbon fixation by Calvin cycle; Other carbon fixation pathways; Vitamin B6 metabolism; Nicotinate and nicotinamide metabolism; Nitrogen metabolism; Sulfur metabolism
